One subsystem of KBase model GCF_000175095.2, a genome-scale metabolic model of Nitrosomonas sp. AL212: 3 reactions and 4 genes.
The model file names no subsystems; reactions are grouped by the subsystem or pathway that their identifiers have in BiGG, VMH, KEGG or MetaCyc, so a group may be only a fragment of its pathway.

1. Glycolate oxidase
   Glycolate + Ubiquinone-8 <-> Glyoxalate + Ubiquinol-8  (cytosol)
   Genes: NAL212_RS09895 and NAL212_RS02910 and NAL212_RS09890 and NAL212_RS09900

2. Glycolate oxidase
   Glycolate + Menaquinone 8 -> Glyoxalate + Menaquinol 8  (cytosol)
   Genes: NAL212_RS09895 and NAL212_RS02910 and NAL212_RS09890 and NAL212_RS09900

3. Glycolate oxidase
   Glycolate + 2-Demethylmenaquinone 8 -> Glyoxalate + 2-Demethylmenaquinol 8  (cytosol)
   Genes: NAL212_RS09895 and NAL212_RS02910 and NAL212_RS09890 and NAL212_RS09900

Subsystem: Alternate Carbon Metabolism